Starch and sucrose metabolism in Escherichia coli O26:H11 str. 11368
Subsystem of Escherichia_23 (cgj-tang/MAMBO_MCMC_run), a genome-scale metabolic model of Escherichia coli O26:H11 str. 11368. It holds 14 reactions and 16 genes.
The model file names no subsystems; reactions are grouped by the subsystem or pathway that their identifiers have in BiGG, VMH, KEGG or MetaCyc, so a group may be only a fragment of its pathway.

- H2O + Maltose → 2 D-Glucose in the cytosol_0. maltose glucohydrolase (EC 3.2.1.20), encoded by (fig|573235.3.peg.439) or (fig|573235.3.peg.2745).
- Maltose + Maltotetraose ⇌ D-Glucose + Maltopentaose in the cytosol_0. Amylomaltase (maltotetraose) (EC 2.4.1.25, 2.4.1.8, 3.2.1.20), encoded by fig|573235.3.peg.4615.
- Maltose + Maltopentaose ⇌ D-Glucose + Maltohexaose in the cytosol_0. Amylomaltase (maltopentaose) (EC 2.4.1.25, 2.4.1.8, 3.2.1.20), encoded by fig|573235.3.peg.4615.
- H2O + Trehalose 6-phosphate ⇌ D-Glucose + D-glucose-6-phosphate in the cytosol_0. alpha,alpha-Trehalose-6-phosphate phosphoglucohydrolase (EC 3.2.1.122, 3.2.1.93), encoded by fig|573235.3.peg.5590.
- Maltose + Amylotriose ⇌ D-Glucose + Maltotetraose in the cytosol_0. Amylomaltase (maltotriose) (EC 2.4.1.25, 2.4.1.8, 3.2.1.20), encoded by fig|573235.3.peg.4615.
- H2O + TRHL ⇌ 2 D-Glucose in the cytosol_0. alpha,alpha-Trehalose glucohydrolase (EC 3.2.1.28), encoded by ((fig|573235.3.peg.4725) or (fig|573235.3.peg.1736)) or (fig|573235.3.peg.4725) or (fig|573235.3.peg.2381).
- Maltose ⇌ TRHL in the cytosol_0. Maltose alpha-D-glucosylmutase (EC 5.4.99.16), encoded by fig|573235.3.peg.4094.
- ATP + Glucose-1-phosphate ⇌ PPi + ADPglucose in the cytosol_0. ATP alpha D glucose 1 phosphate adenylyltransferase (EC 2.7.7.27), encoded by (fig|573235.3.peg.4631) and unknown gene.
- H2O + CELB → 2 beta-D-Glucose in the cytosol_0. cellobiose glucohydrolase (EC 3.2.1.21), encoded by fig|573235.3.peg.3111.
- H2O + Trehalose 6-phosphate → Phosphate + TRHL in the cytosol_0. Trehalose-6-phosphate phosphohydrolase (EC 3.1.3.12), encoded by fig|573235.3.peg.2789.
- H+ + Glucose-1-phosphate + 1,3-Bisphospho-D-glycerate ⇌ 3-Phosphoglycerate + alpha-D-glucose-1,6-biphosphate in the cytosol_0. 3 phospho D glyceroyl phosphate alpha D glucose 1 phosphate 6 phosphotransferase (EC 2.7.1.106), encoded by fig|573235.3.peg.4798.
- beta-D-Glucose 1-phosphate ⇌ beta-D-Glucose 6-phosphate in the cytosol_0. beta-D-Glucose 1-phosphate 1,6-phosphomutase (EC 5.4.2.6), encoded by (fig|573235.3.peg.1917) or (fig|573235.3.peg.1917).
- H2O + maltose-6-phosphate → D-Glucose + D-glucose-6-phosphate in the cytosol_0. Maltose-6'-phosphate 6-phosphoglucohydrolase (EC 3.2.1.122), encoded by (fig|573235.3.peg.5047) or (fig|573235.3.peg.5048).
- GTP + Glucose-1-phosphate ⇌ PPi + GDP-glucose in the cytosol_0. GTP:alpha-D-glucose-1-phosphate guanylyltransferase (EC 2.7.7.34), encoded by fig|573235.3.peg.1069.

Genes: fig|573235.3.peg.439, fig|573235.3.peg.2745, fig|573235.3.peg.4615, fig|573235.3.peg.4094, fig|573235.3.peg.4631, fig|573235.3.peg.3111, fig|573235.3.peg.2789, fig|573235.3.peg.4798, fig|573235.3.peg.1917, fig|573235.3.peg.5590, fig|573235.3.peg.5047, fig|573235.3.peg.5048, fig|573235.3.peg.4725, fig|573235.3.peg.1736, fig|573235.3.peg.2381, fig|573235.3.peg.1069